One subsystem of AGORA2 Enterococcus faecalis B1851, a genome-scale metabolic model of Enterococcus faecalis B1851, version 2.01: 3 reactions.

- 2 Water + Kestose (2 fru, 1 glc inulin-type fructo-oligosaccharide) => 2 D-Fructose + D-glucose in the extracellular space. Beta-2-1 fructan degradation, extracellular (EC 3.2.1.65), no gene assigned.
- 4 Water + Kestopentaose (4 fru, 1 glc inulin-type fructo-oligosaccharide) => 4 D-Fructose + D-glucose in the extracellular space. Beta-2-1 fructan degradation, extracellular (EC 3.2.1.65), no gene assigned.
- 3 Water + Kestotetraose (3 fru, 1 glc inulin-type fructo-oligosaccharide) => 3 D-Fructose + D-glucose in the extracellular space. Beta-2-1 fructan degradation, extracellular (EC 3.2.1.65), no gene assigned.

Subsystem: Plant polysaccharide degradation